One subsystem of Universal-model-MNXref-balanced (pwendering/COMMIT), a genome-scale metabolic model of an organism or community that the file does not name: 4507 reactions (part 6 of 18).
The model file names no subsystems; reactions are grouped by the subsystem or pathway that their identifiers have in BiGG, VMH, KEGG or MetaCyc, so a group may be only a fragment of its pathway.

1080. MNXR99455_e
   Na(+) [cytosol] + Adrn [cytosol] <=> Na(+) [extracellular space] + Adrn [extracellular space]

1081. MNXR99456_e
   Na(+) [cytosol] + Crvnc [cytosol] <=> Na(+) [extracellular space] + Crvnc [extracellular space]

1082. MNXR99457_e
   Na(+) [cytosol] + Lgnc [cytosol] <=> Na(+) [extracellular space] + Lgnc [extracellular space]

1083. MNXR99458_e
   Na(+) [cytosol] + Nrvnc [cytosol] <=> Na(+) [extracellular space] + Nrvnc [extracellular space]

1084. MNXR99665_e
   D-fructose [cytosol] + Na(+) [cytosol] <=> D-fructose [extracellular space] + Na(+) [extracellular space]

1085. MNXR99664_e
   H(+) [cytosol] + D-fructose [cytosol] <=> H(+) [extracellular space] + D-fructose [extracellular space]

1086. MNXR135824_e
   D-fructofuranose 6-phosphate [cytosol] + pyruvate [cytosol] <=> phosphoenolpyruvate [cytosol] + D-fructose [extracellular space]

1087. MNXR101677_e
   pyruvate [cytosol] + D-mannitol 1-phosphate [cytosol] <=> phosphoenolpyruvate [cytosol] + D-mannitol [extracellular space]

1088. MNXR101678_e
   D-mannitol [cytosol] <=> D-mannitol [extracellular space]

1089. MNXR137101_e
   H(+) [cytosol] + D-mannitol [cytosol] <=> H(+) [extracellular space] + D-mannitol [extracellular space]

1090. MNXR137768_e
   H(+) [cytosol] + D-mannitol [cytosol] + ADP [cytosol] + phosphate [cytosol] <=> H2O [cytosol] + ATP [cytosol] + D-mannitol [extracellular space]

1091. MNXR102490_e
   phosphoenolpyruvate [cytosol] + phosphate [extracellular space] <=> phosphate [cytosol] + phosphoenolpyruvate [extracellular space]

1092. MNXR102493_e
   H(+) [cytosol] + phosphoenolpyruvate [cytosol] <=> H(+) [extracellular space] + phosphoenolpyruvate [extracellular space]

1093. MNXR102494_e
   phosphoenolpyruvate [cytosol] <=> phosphoenolpyruvate [extracellular space]

1094. MNXR106273_e
   phosphoenolpyruvate [cytosol] + isocitrate [extracellular space] <=> isocitrate [cytosol] + phosphoenolpyruvate [extracellular space]

1095. MNXR123943_e
   phosphoenolpyruvate [cytosol] <=> phosphoenolpyruvate [extracellular space] + phosphate [extracellular space]

1096. MNXR100787_e
   H(+) [cytosol] + isocitrate [cytosol] <=> H(+) [extracellular space] + isocitrate [extracellular space]

1097. MNXR100788_e
   isocitrate [cytosol] <=> isocitrate [extracellular space]

1098. MNXR101344_e
   isocitrate [cytosol] + (S)-malate [extracellular space] <=> (S)-malate [cytosol] + isocitrate [extracellular space]

1099. MNXR102099_e
   oxaloacetate [cytosol] + isocitrate [extracellular space] <=> isocitrate [cytosol] + oxaloacetate [extracellular space]

1100. MNXR101346_e
   oxaloacetate [cytosol] + (S)-malate [extracellular space] <=> (S)-malate [cytosol] + oxaloacetate [extracellular space]

1101. MNXR102100_e
   oxaloacetate [cytosol] <=> oxaloacetate [extracellular space]

1102. MNXR102101_e
   2 H(+) [cytosol] + oxaloacetate [cytosol] <=> 2 H(+) [extracellular space] + oxaloacetate [extracellular space]

1103. MNXR102102_e
   H(+) [cytosol] + oxaloacetate [cytosol] <=> H(+) [extracellular space] + oxaloacetate [extracellular space]

1104. MNXR101343_e
   L-glutamate [cytosol] + (S)-malate [extracellular space] <=> (S)-malate [cytosol] + L-glutamate [extracellular space]

1105. MNXR96083_e
   L-aspartate [cytosol] + L-glutamate [extracellular space] <=> L-glutamate [cytosol] + L-aspartate [extracellular space]

1106. MNXR94977_e
   L-aspartate [cytosol] + 3-sulfino-L-alanine [extracellular space] <=> 3-sulfino-L-alanine [cytosol] + L-aspartate [extracellular space]

1107. MNXR96084_e
   H(+) [cytosol] + L-glutamate [cytosol] + L-aspartate [extracellular space] <=> L-aspartate [cytosol] + H(+) [extracellular space] + L-glutamate [extracellular space]

1108. MNXR96103_e
   H(+) [cytosol] + L-aspartate [cytosol] + ADP [cytosol] + phosphate [cytosol] <=> H2O [cytosol] + ATP [cytosol] + L-aspartate [extracellular space]

1109. MNXR96104_e
   2 H(+) [cytosol] + L-aspartate [cytosol] <=> 2 H(+) [extracellular space] + L-aspartate [extracellular space]

1110. MNXR96105_e
   3 H(+) [cytosol] + L-aspartate [cytosol] <=> 3 H(+) [extracellular space] + L-aspartate [extracellular space]

1111. MNXR96106_e
   H(+) [cytosol] + L-aspartate [cytosol] <=> H(+) [extracellular space] + L-aspartate [extracellular space]

1112. MNXR96107_e
   L-aspartate [cytosol] <=> L-aspartate [extracellular space]

1113. MNXR126358_e
   L-aspartate [cytosol] + H(+) [extracellular space] + ADP [extracellular space] + phosphate [extracellular space] <=> H2O [extracellular space] + ATP [extracellular space] + L-aspartate [extracellular space]

1114. MNXR126590_e
   L-alanine [cytosol] + L-aspartate [extracellular space] <=> L-aspartate [cytosol] + L-alanine [extracellular space]

1115. MNXR95703_e
   H(+) [cytosol] + L-alanine [cytosol] + ADP [cytosol] + phosphate [cytosol] <=> H2O [cytosol] + ATP [cytosol] + L-alanine [extracellular space]

1116. MNXR95704_e
   H(+) [cytosol] + L-alanine [cytosol] <=> H(+) [extracellular space] + L-alanine [extracellular space]

1117. MNXR95706_e
   L-alanine [cytosol] <=> L-alanine [extracellular space]

1118. MNXR97011_e
   L-alanine [cytosol] + L-cystine [extracellular space] <=> L-cystine [cytosol] + L-alanine [extracellular space]

1119. MNXR100246_e
   Na(+) [cytosol] + L-glutamine [cytosol] + L-alanine [extracellular space] <=> L-alanine [cytosol] + Na(+) [extracellular space] + L-glutamine [extracellular space]

1120. MNXR100029_e
   2 Na(+) [cytosol] + alpha-D-galactose [cytosol] <=> 2 Na(+) [extracellular space] + alpha-D-galactose [extracellular space]

1121. MNXR100241_e
   2 Na(+) [cytosol] + D-glucose [cytosol] <=> 2 Na(+) [extracellular space] + D-glucose [extracellular space]

1122. MNXR100248_e
   2 Na(+) [cytosol] + L-glutamine [cytosol] + chloride [cytosol] <=> 2 Na(+) [extracellular space] + L-glutamine [extracellular space] + chloride [extracellular space]

1123. MNXR100249_e
   Na(+) [cytosol] + L-glutamine [cytosol] + L-cysteine [extracellular space] <=> L-cysteine [cytosol] + Na(+) [extracellular space] + L-glutamine [extracellular space]

1124. MNXR100251_e
   Na(+) [cytosol] + L-glutamine [cytosol] + L-serine [extracellular space] <=> L-serine [cytosol] + Na(+) [extracellular space] + L-glutamine [extracellular space]

1125. MNXR100261_e
   Na(+) [cytosol] + L-glutamine [cytosol] <=> Na(+) [extracellular space] + L-glutamine [extracellular space]

1126. MNXR100263_e
   H(+) [cytosol] + 2 Na(+) [extracellular space] + L-glutamine [extracellular space] <=> 2 Na(+) [cytosol] + L-glutamine [cytosol] + H(+) [extracellular space]

1127. MNXR100285_e
   Na(+) [cytosol] + L-glutamate [cytosol] <=> Na(+) [extracellular space] + L-glutamate [extracellular space]

1128. MNXR100302_e
   H(+) [cytosol] + 3 Na(+) [cytosol] + L-glutamate [cytosol] + K(+) [extracellular space] <=> K(+) [cytosol] + H(+) [extracellular space] + 3 Na(+) [extracellular space] + L-glutamate [extracellular space]

1129. MNXR100316_e
   2 Na(+) [cytosol] + betaine [cytosol] <=> 2 Na(+) [extracellular space] + betaine [extracellular space]

1130. MNXR100335_e
   glycolate [cytosol] + Na(+) [cytosol] <=> glycolate [extracellular space] + Na(+) [extracellular space]

1131. MNXR100333_e
   glycolate [cytosol] <=> glycolate [extracellular space]

1132. MNXR100334_e
   H(+) [cytosol] + glycolate [cytosol] <=> H(+) [extracellular space] + glycolate [extracellular space]

1133. MNXR100351_e
   Na(+) [cytosol] + glycine [cytosol] <=> Na(+) [extracellular space] + glycine [extracellular space]

1134. MNXR100363_e
   H(+) [cytosol] + Na(+) [extracellular space] + glycine [extracellular space] <=> Na(+) [cytosol] + glycine [cytosol] + H(+) [extracellular space]

1135. MNXR100369_e
   2 Na(+) [cytosol] + glycine [cytosol] + chloride [cytosol] <=> 2 Na(+) [extracellular space] + glycine [extracellular space] + chloride [extracellular space]

1136. MNXR100370_e
   3 Na(+) [cytosol] + glycine [cytosol] + chloride [cytosol] <=> 3 Na(+) [extracellular space] + glycine [extracellular space] + chloride [extracellular space]

1137. MNXR100435_e
   Na(+) [cytosol] + guanosine [cytosol] <=> Na(+) [extracellular space] + guanosine [extracellular space]

1138. MNXR100436_e
   2 Na(+) [cytosol] + guanosine [cytosol] <=> 2 Na(+) [extracellular space] + guanosine [extracellular space]

1139. MNXR100485_e
   Na(+) [cytosol] + hydrogencarbonate [cytosol] <=> Na(+) [extracellular space] + hydrogencarbonate [extracellular space]

1140. MNXR100573_e
   2 Na(+) [cytosol] + hydrogencarbonate [cytosol] <=> 2 Na(+) [extracellular space] + hydrogencarbonate [extracellular space]

1141. MNXR100677_e
   Na(+) [cytosol] + L-homoserine [cytosol] <=> Na(+) [extracellular space] + L-homoserine [extracellular space]

1142. MNXR100815_e
   L-isoleucine [cytosol] + 2 Na(+) [cytosol] + chloride [cytosol] <=> L-isoleucine [extracellular space] + 2 Na(+) [extracellular space] + chloride [extracellular space]

1143. MNXR100819_e
   L-isoleucine [cytosol] + L-phenylalanine [extracellular space] <=> L-phenylalanine [cytosol] + L-isoleucine [extracellular space]

1144. MNXR100821_e
   H(+) [cytosol] + L-isoleucine [cytosol] + ADP [cytosol] + phosphate [cytosol] <=> H2O [cytosol] + ATP [cytosol] + L-isoleucine [extracellular space]

1145. MNXR100822_e
   H(+) [cytosol] + L-isoleucine [cytosol] <=> H(+) [extracellular space] + L-isoleucine [extracellular space]

1146. MNXR100823_e
   L-isoleucine [cytosol] + Na(+) [cytosol] <=> L-isoleucine [extracellular space] + Na(+) [extracellular space]

1147. MNXR100824_e
   L-isoleucine [cytosol] <=> L-isoleucine [extracellular space]

1148. MNXR100825_e
   H(+) [cytosol] + L-isoleucine [extracellular space] <=> L-isoleucine [cytosol] + H(+) [extracellular space]

1149. MNXR105515_e
   L-isoleucine [cytosol] + glycine [extracellular space] <=> glycine [cytosol] + L-isoleucine [extracellular space]

1150. MNXR105528_e
   L-isoleucine [cytosol] + L-alanine [extracellular space] <=> L-alanine [cytosol] + L-isoleucine [extracellular space]

1151. MNXR105538_e
   L-isoleucine [cytosol] + L-glutamine [extracellular space] <=> L-glutamine [cytosol] + L-isoleucine [extracellular space]

1152. MNXR105550_e
   L-isoleucine [cytosol] + L-serine [extracellular space] <=> L-serine [cytosol] + L-isoleucine [extracellular space]

1153. MNXR105560_e
   L-isoleucine [cytosol] + L-methionine [extracellular space] <=> L-methionine [cytosol] + L-isoleucine [extracellular space]

1154. MNXR105570_e
   L-isoleucine [cytosol] + L-tryptophan [extracellular space] <=> L-tryptophan [cytosol] + L-isoleucine [extracellular space]

1155. MNXR105580_e
   L-isoleucine [cytosol] + L-tyrosine [extracellular space] <=> L-tyrosine [cytosol] + L-isoleucine [extracellular space]

1156. MNXR105587_e
   L-isoleucine [cytosol] + L-cysteine [extracellular space] <=> L-cysteine [cytosol] + L-isoleucine [extracellular space]

1157. MNXR105606_e
   L-isoleucine [cytosol] + L-homoserine [extracellular space] <=> L-homoserine [cytosol] + L-isoleucine [extracellular space]

1158. MNXR105628_e
   L-isoleucine [cytosol] + Na(+) [extracellular space] + glycine [extracellular space] <=> Na(+) [cytosol] + glycine [cytosol] + L-isoleucine [extracellular space]

1159. MNXR105638_e
   L-isoleucine [cytosol] + Na(+) [extracellular space] + L-alanine [extracellular space] <=> Na(+) [cytosol] + L-alanine [cytosol] + L-isoleucine [extracellular space]

1160. MNXR105648_e
   L-isoleucine [cytosol] + Na(+) [extracellular space] + L-glutamine [extracellular space] <=> Na(+) [cytosol] + L-glutamine [cytosol] + L-isoleucine [extracellular space]

1161. MNXR105658_e
   L-isoleucine [cytosol] + Na(+) [extracellular space] + L-serine [extracellular space] <=> Na(+) [cytosol] + L-serine [cytosol] + L-isoleucine [extracellular space]

1162. MNXR105673_e
   L-isoleucine [cytosol] + Na(+) [extracellular space] + L-methionine [extracellular space] <=> Na(+) [cytosol] + L-methionine [cytosol] + L-isoleucine [extracellular space]

1163. MNXR105688_e
   L-isoleucine [cytosol] + Na(+) [extracellular space] + L-tryptophan [extracellular space] <=> Na(+) [cytosol] + L-tryptophan [cytosol] + L-isoleucine [extracellular space]

1164. MNXR105703_e
   L-isoleucine [cytosol] + Na(+) [extracellular space] + L-phenylalanine [extracellular space] <=> Na(+) [cytosol] + L-phenylalanine [cytosol] + L-isoleucine [extracellular space]

1165. MNXR105718_e
   L-isoleucine [cytosol] + Na(+) [extracellular space] + L-tyrosine [extracellular space] <=> Na(+) [cytosol] + L-tyrosine [cytosol] + L-isoleucine [extracellular space]

1166. MNXR105728_e
   L-isoleucine [cytosol] + Na(+) [extracellular space] + L-cysteine [extracellular space] <=> Na(+) [cytosol] + L-cysteine [cytosol] + L-isoleucine [extracellular space]

1167. MNXR105808_e
   L-isoleucine [cytosol] + Na(+) [extracellular space] + L-homoserine [extracellular space] <=> Na(+) [cytosol] + L-homoserine [cytosol] + L-isoleucine [extracellular space]

1168. MNXR105809_e
   L-isoleucine [cytosol] + Na(+) [cytosol] + glycine [extracellular space] <=> glycine [cytosol] + L-isoleucine [extracellular space] + Na(+) [extracellular space]

1169. MNXR105810_e
   L-isoleucine [cytosol] + Na(+) [cytosol] + L-alanine [extracellular space] <=> L-alanine [cytosol] + L-isoleucine [extracellular space] + Na(+) [extracellular space]

1170. MNXR105811_e
   L-isoleucine [cytosol] + Na(+) [cytosol] + L-glutamine [extracellular space] <=> L-glutamine [cytosol] + L-isoleucine [extracellular space] + Na(+) [extracellular space]

1171. MNXR105812_e
   L-isoleucine [cytosol] + Na(+) [cytosol] + L-serine [extracellular space] <=> L-serine [cytosol] + L-isoleucine [extracellular space] + Na(+) [extracellular space]

1172. MNXR105813_e
   L-isoleucine [cytosol] + Na(+) [cytosol] + L-methionine [extracellular space] <=> L-methionine [cytosol] + L-isoleucine [extracellular space] + Na(+) [extracellular space]

1173. MNXR105814_e
   L-isoleucine [cytosol] + Na(+) [cytosol] + L-tryptophan [extracellular space] <=> L-tryptophan [cytosol] + L-isoleucine [extracellular space] + Na(+) [extracellular space]

1174. MNXR105815_e
   L-isoleucine [cytosol] + Na(+) [cytosol] + L-phenylalanine [extracellular space] <=> L-phenylalanine [cytosol] + L-isoleucine [extracellular space] + Na(+) [extracellular space]

1175. MNXR105816_e
   L-isoleucine [cytosol] + Na(+) [cytosol] + L-tyrosine [extracellular space] <=> L-tyrosine [cytosol] + L-isoleucine [extracellular space] + Na(+) [extracellular space]

1176. MNXR105817_e
   L-isoleucine [cytosol] + Na(+) [cytosol] + L-cysteine [extracellular space] <=> L-cysteine [cytosol] + L-isoleucine [extracellular space] + Na(+) [extracellular space]

1177. MNXR105823_e
   L-isoleucine [cytosol] + Na(+) [cytosol] + L-homoserine [extracellular space] <=> L-homoserine [cytosol] + L-isoleucine [extracellular space] + Na(+) [extracellular space]

1178. MNXR105898_e
   L-isoleucine [cytosol] + Na(+) [cytosol] + L-lysine [extracellular space] <=> L-lysine [cytosol] + L-isoleucine [extracellular space] + Na(+) [extracellular space]

1179. MNXR105899_e
   L-isoleucine [cytosol] + Na(+) [cytosol] + L-arginine [extracellular space] <=> L-arginine [cytosol] + L-isoleucine [extracellular space] + Na(+) [extracellular space]

1180. MNXR105900_e
   L-isoleucine [cytosol] + Na(+) [cytosol] + L-ornithine [extracellular space] <=> L-ornithine [cytosol] + L-isoleucine [extracellular space] + Na(+) [extracellular space]

1181. MNXR105918_e
   L-isoleucine [cytosol] + L-lysine [extracellular space] <=> L-lysine [cytosol] + L-isoleucine [extracellular space]

1182. MNXR105934_e
   L-isoleucine [cytosol] + L-arginine [extracellular space] <=> L-arginine [cytosol] + L-isoleucine [extracellular space]

1183. MNXR105948_e
   L-isoleucine [cytosol] + L-ornithine [extracellular space] <=> L-ornithine [cytosol] + L-isoleucine [extracellular space]

1184. MNXR105980_e
   L-citrulline [cytosol] + L-isoleucine [extracellular space] <=> L-isoleucine [cytosol] + L-citrulline [extracellular space]

1185. MNXR105979_e
   L-citrulline [cytosol] + L-homoserine [extracellular space] <=> L-homoserine [cytosol] + L-citrulline [extracellular space]

1186. MNXR106278_e
   H(+) [cytosol] + L-citrulline [cytosol] + L-lysine [extracellular space] <=> L-lysine [cytosol] + H(+) [extracellular space] + L-citrulline [extracellular space]

1187. MNXR106281_e
   H(+) [cytosol] + L-citrulline [cytosol] + L-arginine [extracellular space] <=> L-arginine [cytosol] + H(+) [extracellular space] + L-citrulline [extracellular space]

1188. MNXR106289_e
   H(+) [cytosol] + L-lysine [cytosol] + L-citrulline [extracellular space] <=> L-citrulline [cytosol] + H(+) [extracellular space] + L-lysine [extracellular space]

1189. MNXR106290_e
   H(+) [cytosol] + L-arginine [cytosol] + L-citrulline [extracellular space] <=> L-citrulline [cytosol] + H(+) [extracellular space] + L-arginine [extracellular space]

1190. MNXR95938_e
   agmatine [cytosol] + L-arginine [extracellular space] <=> L-arginine [cytosol] + agmatine [extracellular space]

1191. MNXR95553_e
   putrescine [cytosol] + agmatine [extracellular space] <=> agmatine [cytosol] + putrescine [extracellular space]

1192. MNXR103336_e
   putrescine [cytosol] + L-ornithine [extracellular space] <=> L-ornithine [cytosol] + putrescine [extracellular space]

1193. MNXR103338_e
   H2O [cytosol] + ATP [cytosol] + putrescine [extracellular space] <=> H(+) [cytosol] + putrescine [cytosol] + ADP [cytosol] + phosphate [cytosol]

1194. MNXR103339_e
   putrescine [cytosol] <=> putrescine [extracellular space]

1195. MNXR103340_e
   H(+) [cytosol] + putrescine [cytosol] <=> H(+) [extracellular space] + putrescine [extracellular space]

1196. MNXR103341_e
   H(+) [cytosol] + putrescine [extracellular space] <=> putrescine [cytosol] + H(+) [extracellular space]

1197. MNXR126444_e
   putrescine [extracellular space] + H2O [extracellular space] + ATP [extracellular space] <=> putrescine [cytosol] + H(+) [extracellular space] + ADP [extracellular space] + phosphate [extracellular space]

1198. MNXR102217_e
   L-alanine [cytosol] + L-ornithine [extracellular space] <=> L-ornithine [cytosol] + L-alanine [extracellular space]

1199. MNXR104330_e
   Na(+) [cytosol] + L-serine [cytosol] + L-alanine [extracellular space] <=> L-alanine [cytosol] + Na(+) [extracellular space] + L-serine [extracellular space]

1200. MNXR100840_e
   myo-inositol [cytosol] + Na(+) [cytosol] <=> myo-inositol [extracellular space] + Na(+) [extracellular space]

1201. MNXR100841_e
   H(+) [cytosol] + myo-inositol [cytosol] <=> H(+) [extracellular space] + myo-inositol [extracellular space]

1202. MNXR100846_e
   H2O [cytosol] + ATP [cytosol] + myo-inositol [extracellular space] <=> H(+) [cytosol] + myo-inositol [cytosol] + ADP [cytosol] + phosphate [cytosol]

1203. MNXR100847_e
   myo-inositol [cytosol] + 2 Na(+) [cytosol] <=> myo-inositol [extracellular space] + 2 Na(+) [extracellular space]

1204. MNXR100848_e
   myo-inositol [cytosol] <=> myo-inositol [extracellular space]

1205. MNXR100852_e
   2 Na(+) [cytosol] + inosine [cytosol] <=> 2 Na(+) [extracellular space] + inosine [extracellular space]

1206. MNXR101255_e
   2 Na(+) [cytosol] + chloride [cytosol] + L-lysine [cytosol] <=> 2 Na(+) [extracellular space] + chloride [extracellular space] + L-lysine [extracellular space]

1207. MNXR101268_e
   Na(+) [cytosol] + L-lysine [cytosol] <=> Na(+) [extracellular space] + L-lysine [extracellular space]

1208. MNXR101368_e
   Na(+) [cytosol] + (S)-malate [cytosol] <=> Na(+) [extracellular space] + (S)-malate [extracellular space]

1209. MNXR101404_e
   D-mannose [cytosol] + Na(+) [cytosol] <=> D-mannose [extracellular space] + Na(+) [extracellular space]

1210. MNXR101400_e
   H2O [cytosol] + ATP [cytosol] + D-mannose [extracellular space] <=> H(+) [cytosol] + D-mannose [cytosol] + ADP [cytosol] + phosphate [cytosol]

1211. MNXR101402_e
   D-mannose [cytosol] <=> D-mannose [extracellular space]

1212. MNXR101403_e
   H(+) [cytosol] + D-mannose [cytosol] <=> H(+) [extracellular space] + D-mannose [extracellular space]

1213. MNXR134812_e
   H(+) [cytosol] + D-mannose [cytosol] + D-glucose [extracellular space] <=> D-glucose [cytosol] + H(+) [extracellular space] + D-mannose [extracellular space]

1214. MNXR101471_e
   2 Na(+) [cytosol] + chloride [cytosol] + L-methionine [cytosol] <=> 2 Na(+) [extracellular space] + chloride [extracellular space] + L-methionine [extracellular space]

1215. MNXR101492_e
   Na(+) [cytosol] + L-methionine [cytosol] <=> Na(+) [extracellular space] + L-methionine [extracellular space]

1216. MNXR101802_e
   H(+) [cytosol] + ADP [cytosol] + phosphate [cytosol] + Na(+) [extracellular space] <=> H2O [cytosol] + Na(+) [cytosol] + ATP [cytosol]

1217. MNXR101803_e
   H(+) [cytosol] + Na(+) [extracellular space] <=> Na(+) [cytosol] + H(+) [extracellular space]

1218. MNXR101804_e
   Na(+) [cytosol] <=> Na(+) [extracellular space]

1219. MNXR101904_e
   H(+) [cytosol] + chloride [cytosol] + Na(+) [extracellular space] + hydrogencarbonate [extracellular space] <=> Na(+) [cytosol] + hydrogencarbonate [cytosol] + H(+) [extracellular space] + chloride [extracellular space]

1220. MNXR101905_e
   H(+) [cytosol] + chloride [cytosol] + Na(+) [extracellular space] + 2 hydrogencarbonate [extracellular space] <=> Na(+) [cytosol] + 2 hydrogencarbonate [cytosol] + H(+) [extracellular space] + chloride [extracellular space]

1221. MNXR101907_e
   Na(+) [cytosol] + K(+) [extracellular space] <=> K(+) [cytosol] + Na(+) [extracellular space]

1222. MNXR101914_e
   3 H(+) [cytosol] + 2 Na(+) [extracellular space] <=> 2 Na(+) [cytosol] + 3 H(+) [extracellular space]

1223. MNXR101915_e
   2 H(+) [cytosol] + Na(+) [extracellular space] <=> Na(+) [cytosol] + 2 H(+) [extracellular space]

1224. MNXR101916_e
   NH4(+) [cytosol] + Na(+) [extracellular space] <=> Na(+) [cytosol] + NH4(+) [extracellular space]

1225. MNXR100929_e
   NH4(+) [cytosol] + chloride [cytosol] <=> NH4(+) [extracellular space] + chloride [extracellular space]

1226. MNXR101950_e
   NH4(+) [cytosol] <=> NH4(+) [extracellular space]

1227. MNXR101951_e
   H(+) [cytosol] + NH4(+) [extracellular space] <=> NH4(+) [cytosol] + H(+) [extracellular space]

1228. MNXR101952_e
   NH4(+) [cytosol] + K(+) [extracellular space] <=> K(+) [cytosol] + NH4(+) [extracellular space]

1229. MNXR101953_e
   H(+) [cytosol] + NH4(+) [cytosol] <=> H(+) [extracellular space] + NH4(+) [extracellular space]

1230. MNXR101967_e
   NH4(+) [cytosol] + Na(+) [cytosol] + 2 chloride [cytosol] <=> NH4(+) [extracellular space] + Na(+) [extracellular space] + 2 chloride [extracellular space]

1231. MNXR101919_e
   Na(+) [cytosol] + chloride [cytosol] <=> Na(+) [extracellular space] + chloride [extracellular space]

1232. MNXR101968_e
   Na(+) [cytosol] + 2 chloride [cytosol] + K(+) [cytosol] <=> Na(+) [extracellular space] + 2 chloride [extracellular space] + K(+) [extracellular space]

1233. MNXR102018_e
   2 Na(+) [cytosol] + (R)-noradrenaline [cytosol] <=> 2 Na(+) [extracellular space] + (R)-noradrenaline [extracellular space]

1234. MNXR102098_e
   CO2 [cytosol] + pyruvate [cytosol] + 2 Na(+) [extracellular space] <=> H(+) [cytosol] + 2 Na(+) [cytosol] + oxaloacetate [cytosol]

1235. MNXR102322_e
   Na(+) [cytosol] + phenylacetate [cytosol] <=> Na(+) [extracellular space] + phenylacetate [extracellular space]

1236. MNXR102623_e
   2 Na(+) [cytosol] + chloride [cytosol] + L-phenylalanine [cytosol] <=> 2 Na(+) [extracellular space] + chloride [extracellular space] + L-phenylalanine [extracellular space]

1237. MNXR102636_e
   Na(+) [cytosol] + L-phenylalanine [cytosol] <=> Na(+) [extracellular space] + L-phenylalanine [extracellular space]

1238. MNXR102849_e
   Na(+) [cytosol] + phosphate [cytosol] <=> Na(+) [extracellular space] + phosphate [extracellular space]

1239. MNXR102874_e
   3 Na(+) [cytosol] + phosphate [cytosol] <=> 3 Na(+) [extracellular space] + phosphate [extracellular space]

1240. MNXR102875_e
   3 Na(+) [cytosol] + 2 phosphate [cytosol] <=> 3 Na(+) [extracellular space] + 2 phosphate [extracellular space]

1241. MNXR102876_e
   2 Na(+) [cytosol] + phosphate [cytosol] <=> 2 Na(+) [extracellular space] + phosphate [extracellular space]

1242. MNXR103052_e
   2 Na(+) [cytosol] + (R)-pantothenate [cytosol] <=> 2 Na(+) [extracellular space] + (R)-pantothenate [extracellular space]

1243. MNXR103054_e
   Na(+) [cytosol] + (R)-pantothenate [cytosol] <=> Na(+) [extracellular space] + (R)-pantothenate [extracellular space]

1244. MNXR103072_e
   diphosphate [cytosol] + H2O [cytosol] + Na(+) [cytosol] <=> H(+) [cytosol] + 2 phosphate [cytosol] + Na(+) [extracellular space]

1245. MNXR104326_e
   selenate [cytosol] + 3 Na(+) [cytosol] <=> selenate [extracellular space] + 3 Na(+) [extracellular space]

1246. MNXR104327_e
   selenate [cytosol] <=> selenate [extracellular space]

1247. MNXR104328_e
   2 H(+) [cytosol] + selenate [cytosol] <=> 2 H(+) [extracellular space] + selenate [extracellular space]

1248. MNXR124027_e
   H(+) [cytosol] + selenate [cytosol] + ADP [cytosol] + phosphate [cytosol] <=> H2O [cytosol] + ATP [cytosol] + selenate [extracellular space]

1249. MNXR126760_e
   selenate [cytosol] + H(+) [extracellular space] + ADP [extracellular space] + phosphate [extracellular space] <=> H2O [extracellular space] + selenate [extracellular space] + ATP [extracellular space]

1250. MNXR104333_e
   2 Na(+) [cytosol] + chloride [cytosol] + L-serine [cytosol] <=> 2 Na(+) [extracellular space] + chloride [extracellular space] + L-serine [extracellular space]

1251. MNXR104334_e
   Na(+) [cytosol] + L-serine [cytosol] + L-cysteine [extracellular space] <=> L-cysteine [cytosol] + Na(+) [extracellular space] + L-serine [extracellular space]

1252. MNXR104340_e
   Na(+) [cytosol] + L-serine [cytosol] + L-glutamine [extracellular space] <=> L-glutamine [cytosol] + Na(+) [extracellular space] + L-serine [extracellular space]

1253. MNXR104345_e
   Na(+) [cytosol] + L-serine [cytosol] + L-lysine [extracellular space] <=> L-lysine [cytosol] + Na(+) [extracellular space] + L-serine [extracellular space]

1254. MNXR104346_e
   Na(+) [cytosol] + L-serine [cytosol] <=> Na(+) [extracellular space] + L-serine [extracellular space]

1255. MNXR104353_e
   H(+) [cytosol] + 2 Na(+) [extracellular space] + L-serine [extracellular space] <=> 2 Na(+) [cytosol] + L-serine [cytosol] + H(+) [extracellular space]

1256. MNXR104464_e
   Na(+) [cytosol] + sulfate [cytosol] <=> Na(+) [extracellular space] + sulfate [extracellular space]

1257. MNXR104467_e
   2 Na(+) [cytosol] + sulfate [cytosol] <=> 2 Na(+) [extracellular space] + sulfate [extracellular space]

1258. MNXR104468_e
   3 Na(+) [cytosol] + sulfate [cytosol] <=> 3 Na(+) [extracellular space] + sulfate [extracellular space]

1259. MNXR104537_e
   2 Na(+) [cytosol] + serotonin [cytosol] + 2 K(+) [extracellular space] <=> 2 K(+) [cytosol] + 2 Na(+) [extracellular space] + serotonin [extracellular space]

1260. MNXR104729_e
   2 Na(+) [cytosol] + taurine [cytosol] + chloride [cytosol] <=> 2 Na(+) [extracellular space] + taurine [extracellular space] + chloride [extracellular space]

1261. MNXR104734_e
   2 Na(+) [cytosol] + taurine [cytosol] <=> 2 Na(+) [extracellular space] + taurine [extracellular space]

1262. MNXR104735_e
   Na(+) [cytosol] + taurine [cytosol] <=> Na(+) [extracellular space] + taurine [extracellular space]

1263. MNXR104743_e
   taurocholate [cytosol] + 2 Na(+) [cytosol] <=> taurocholate [extracellular space] + 2 Na(+) [extracellular space]

1264. MNXR104741_e
   H(+) [extracellular space] + taurocholate [extracellular space] + ADP [extracellular space] + phosphate [extracellular space] <=> taurocholate [cytosol] + H2O [extracellular space] + ATP [extracellular space]

1265. MNXR104742_e
   taurocholate [cytosol] + hydrogencarbonate [extracellular space] <=> hydrogencarbonate [cytosol] + taurocholate [extracellular space]

1266. MNXR104744_e
   H(+) [cytosol] + ADP [cytosol] + phosphate [cytosol] + taurocholate [extracellular space] <=> H2O [cytosol] + taurocholate [cytosol] + ATP [cytosol]

1267. MNXR104745_e
   taurocholate [cytosol] <=> taurocholate [extracellular space]

1268. MNXR106038_e
   taurocholate [cytosol] + glutathione [extracellular space] + hydrogencarbonate [extracellular space] <=> glutathione [cytosol] + hydrogencarbonate [cytosol] + taurocholate [extracellular space]

1269. MNXR135016_e
   H(+) [cytosol] + taurocholate [cytosol] <=> H(+) [extracellular space] + taurocholate [extracellular space]

1270. MNXR106039_e
   taurochenodeoxycholate [cytosol] + glutathione [extracellular space] + hydrogencarbonate [extracellular space] <=> glutathione [cytosol] + hydrogencarbonate [cytosol] + taurochenodeoxycholate [extracellular space]

1271. MNXR104750_e
   taurochenodeoxycholate [cytosol] <=> taurochenodeoxycholate [extracellular space]

1272. MNXR105431_e
   taurochenodeoxycholate [cytosol] + H2O [cytosol] + ATP [cytosol] <=> H(+) [cytosol] + ADP [cytosol] + phosphate [cytosol] + taurochenodeoxycholate [extracellular space]

1273. MNXR105479_e
   taurochenodeoxycholate [cytosol] + 2 Na(+) [cytosol] <=> taurochenodeoxycholate [extracellular space] + 2 Na(+) [extracellular space]

1274. MNXR129029_e
   taurochenodeoxycholate [cytosol] + H2O [extracellular space] + ATP [extracellular space] <=> H(+) [extracellular space] + taurochenodeoxycholate [extracellular space] + ADP [extracellular space] + phosphate [extracellular space]

1275. MNXR104819_e
   Na(+) [cytosol] + thymidine [cytosol] <=> Na(+) [extracellular space] + thymidine [extracellular space]

1276. MNXR104820_e
   2 Na(+) [cytosol] + thymidine [cytosol] <=> 2 Na(+) [extracellular space] + thymidine [extracellular space]

1277. MNXR104942_e
   2 Na(+) [cytosol] + chloride [cytosol] + L-tryptophan [cytosol] <=> 2 Na(+) [extracellular space] + chloride [extracellular space] + L-tryptophan [extracellular space]

1278. MNXR104951_e
   Na(+) [cytosol] + L-tryptophan [cytosol] <=> Na(+) [extracellular space] + L-tryptophan [extracellular space]

1279. MNXR104967_e
   3 Na(+) [cytosol] + thiosulfate [cytosol] <=> 3 Na(+) [extracellular space] + thiosulfate [extracellular space]

1280. MNXR104989_e
   2 Na(+) [cytosol] + chloride [cytosol] + L-tyrosine [cytosol] <=> 2 Na(+) [extracellular space] + chloride [extracellular space] + L-tyrosine [extracellular space]

1281. MNXR105004_e
   Na(+) [cytosol] + L-tyrosine [cytosol] <=> Na(+) [extracellular space] + L-tyrosine [extracellular space]

1282. MNXR105157_e
   urea [cytosol] + Na(+) [cytosol] <=> urea [extracellular space] + Na(+) [extracellular space]

1283. MNXR105154_e
   2 H(+) [cytosol] + urea [cytosol] <=> 2 H(+) [extracellular space] + urea [extracellular space]

1284. MNXR105155_e
   H2O [cytosol] + ATP [cytosol] + urea [extracellular space] <=> H(+) [cytosol] + urea [cytosol] + ADP [cytosol] + phosphate [cytosol]

1285. MNXR105156_e
   urea [cytosol] <=> urea [extracellular space]

1286. MNXR126563_e
   urea [extracellular space] + H2O [extracellular space] + ATP [extracellular space] <=> urea [cytosol] + H(+) [extracellular space] + ADP [extracellular space] + phosphate [extracellular space]

1287. MNXR105167_e
   Na(+) [cytosol] + uridine [cytosol] <=> Na(+) [extracellular space] + uridine [extracellular space]

1288. MNXR105168_e
   2 Na(+) [cytosol] + uridine [cytosol] <=> 2 Na(+) [extracellular space] + uridine [extracellular space]

1289. MNXR105433_e
   Na(+) [cytosol] + 2'-deoxyadenosine [cytosol] <=> Na(+) [extracellular space] + 2'-deoxyadenosine [extracellular space]

1290. MNXR105434_e
   Na(+) [cytosol] + 2'-deoxycytidine [cytosol] <=> Na(+) [extracellular space] + 2'-deoxycytidine [extracellular space]

1291. MNXR105435_e
   Na(+) [cytosol] + 2'-deoxyguanosine [cytosol] <=> Na(+) [extracellular space] + 2'-deoxyguanosine [extracellular space]

1292. MNXR105481_e
   2 Na(+) [cytosol] + taurolithocholate [cytosol] <=> 2 Na(+) [extracellular space] + taurolithocholate [extracellular space]

1293. MNXR105482_e
   2 Na(+) [cytosol] + glycolithocholate [cytosol] <=> 2 Na(+) [extracellular space] + glycolithocholate [extracellular space]

1294. MNXR105483_e
   tauroursodeoxycholate [cytosol] + 2 Na(+) [cytosol] <=> tauroursodeoxycholate [extracellular space] + 2 Na(+) [extracellular space]

1295. MNXR106044_e
   tauroursodeoxycholate [cytosol] + glutathione [extracellular space] + hydrogencarbonate [extracellular space] <=> glutathione [cytosol] + hydrogencarbonate [cytosol] + tauroursodeoxycholate [extracellular space]

1296. MNXR129032_e
   tauroursodeoxycholate [cytosol] + H2O [cytosol] + ATP [cytosol] <=> H(+) [cytosol] + ADP [cytosol] + phosphate [cytosol] + tauroursodeoxycholate [extracellular space]

1297. MNXR129033_e
   tauroursodeoxycholate [cytosol] + H2O [extracellular space] + ATP [extracellular space] <=> H(+) [extracellular space] + tauroursodeoxycholate [extracellular space] + ADP [extracellular space] + phosphate [extracellular space]

1298. MNXR142902_e
   tauroursodeoxycholate [cytosol] <=> tauroursodeoxycholate [extracellular space]

1299. MNXR106040_e
   glutathione [cytosol] + hydrogencarbonate [cytosol] + lithocholate [extracellular space] <=> lithocholate [cytosol] + glutathione [extracellular space] + hydrogencarbonate [extracellular space]

1300. MNXR106041_e
   taurolithocholate [cytosol] + glutathione [extracellular space] + hydrogencarbonate [extracellular space] <=> glutathione [cytosol] + hydrogencarbonate [cytosol] + taurolithocholate [extracellular space]

1301. MNXR142899_e
   taurolithocholate [cytosol] <=> taurolithocholate [extracellular space]

1302. MNXR106042_e
   glycolithocholate [cytosol] + glutathione [extracellular space] + hydrogencarbonate [extracellular space] <=> glutathione [cytosol] + hydrogencarbonate [cytosol] + glycolithocholate [extracellular space]

1303. MNXR142900_e
   glycolithocholate [cytosol] <=> glycolithocholate [extracellular space]

1304. MNXR106045_e
   Glycoursodeoxycholate [cytosol] + glutathione [extracellular space] + hydrogencarbonate [extracellular space] <=> glutathione [cytosol] + hydrogencarbonate [cytosol] + Glycoursodeoxycholate [extracellular space]

1305. MNXR105484_e
   Glycoursodeoxycholate [cytosol] + 2 Na(+) [cytosol] <=> Glycoursodeoxycholate [extracellular space] + 2 Na(+) [extracellular space]

1306. MNXR129030_e
   Glycoursodeoxycholate [cytosol] + H2O [cytosol] + ATP [cytosol] <=> H(+) [cytosol] + ADP [cytosol] + phosphate [cytosol] + Glycoursodeoxycholate [extracellular space]

1307. MNXR129031_e
   Glycoursodeoxycholate [cytosol] + H2O [extracellular space] + ATP [extracellular space] <=> H(+) [extracellular space] + Glycoursodeoxycholate [extracellular space] + ADP [extracellular space] + phosphate [extracellular space]

1308. MNXR142903_e
   Glycoursodeoxycholate [cytosol] <=> Glycoursodeoxycholate [extracellular space]

1309. MNXR105485_e
   Sulfochenodeoxycholate [cytosol] + 2 Na(+) [cytosol] <=> Sulfochenodeoxycholate [extracellular space] + 2 Na(+) [extracellular space]

1310. MNXR142909_e
   Sulfochenodeoxycholate [cytosol] <=> Sulfochenodeoxycholate [extracellular space]

1311. MNXR105614_e
   Na(+) [cytosol] + glycine [cytosol] + L-alanine [extracellular space] <=> L-alanine [cytosol] + Na(+) [extracellular space] + glycine [extracellular space]

1312. MNXR105615_e
   Na(+) [cytosol] + glycine [cytosol] + L-glutamine [extracellular space] <=> L-glutamine [cytosol] + Na(+) [extracellular space] + glycine [extracellular space]

1313. MNXR105616_e
   Na(+) [cytosol] + glycine [cytosol] + L-serine [extracellular space] <=> L-serine [cytosol] + Na(+) [extracellular space] + glycine [extracellular space]

1314. MNXR105617_e
   Na(+) [cytosol] + glycine [cytosol] + L-methionine [extracellular space] <=> L-methionine [cytosol] + Na(+) [extracellular space] + glycine [extracellular space]

1315. MNXR105618_e
   Na(+) [cytosol] + glycine [cytosol] + L-tryptophan [extracellular space] <=> L-tryptophan [cytosol] + Na(+) [extracellular space] + glycine [extracellular space]

1316. MNXR105619_e
   Na(+) [cytosol] + glycine [cytosol] + L-phenylalanine [extracellular space] <=> L-phenylalanine [cytosol] + Na(+) [extracellular space] + glycine [extracellular space]

1317. MNXR105620_e
   Na(+) [cytosol] + glycine [cytosol] + L-tyrosine [extracellular space] <=> L-tyrosine [cytosol] + Na(+) [extracellular space] + glycine [extracellular space]

1318. MNXR105621_e
   Na(+) [cytosol] + glycine [cytosol] + L-cysteine [extracellular space] <=> L-cysteine [cytosol] + Na(+) [extracellular space] + glycine [extracellular space]

1319. MNXR105627_e
   Na(+) [cytosol] + glycine [cytosol] + L-homoserine [extracellular space] <=> L-homoserine [cytosol] + Na(+) [extracellular space] + glycine [extracellular space]

Subsystem: Transport